Ether lipid metabolism - Klebsiella pneumoniae PMK1
KEGG pathway kpx00565
Organism: Klebsiella pneumoniae PMK1 (Prokaryotes > Bacteria > Enterobacteria > Klebsiella)
Derived from the reference map by orthology, which does not show that the pathway is active here.
Class: Metabolism > Lipid metabolism

[Reactions]
* O-1-Alk-1-enyl-2-acyl-sn-glycero-3-phosphoethanolamine => 1-(1-Alkenyl)-sn-glycero-3-phosphoethanolamine. O-1-Alk-1-enyl-2-acyl-sn-glycero-3-phosphoethanolamine + H2O <=> 1-(1-Alkenyl)-sn-glycero-3-phosphoethanolamine + Carboxylate (R07379, EC 3.1.1.4). Catalysed by phospholipase A1/A2: pldA (PMK1_01803).
* 1-Radyl-2-acyl-sn-glycero-3-phosphocholine => 1-Organyl-2-lyso-sn-glycero-3-phosphocholine. 1-Radyl-2-acyl-sn-glycero-3-phosphocholine + H2O <=> 1-Organyl-2-lyso-sn-glycero-3-phosphocholine + Carboxylate (R07387, EC 3.1.1.4). Catalysed by phospholipase A1/A2: pldA.
